One subsystem of bin15.mdl (vicru93/Community-scale-metabolic-modelling-in-AD), a genome-scale metabolic model of an organism or community that the file does not name: 12 reactions.
The model file names no subsystems; reactions are grouped by the subsystem or pathway that their identifiers have in BiGG, VMH, KEGG or MetaCyc, so a group may be only a fragment of its pathway.

- H2O + Phosphoenolpyruvate + D-Arabinose5-phosphate → 3-Deoxy-D-manno-octulosonate8-phosphate + Phosphate in the cytosol. phosphoenolpyruvate:D-arabinose-5-phosphate C-(1-carboxyvinyl)transferase (phosphate-hydrolysing, 2-carboxy-2-oxoethyl-forming) (EC 2.5.1.55, 4.1.2.16), no gene assigned.
- H2O + 3-Deoxy-D-manno-octulosonate8-phosphate → KDO + Phosphate in the cytosol. 3-Deoxy-D-manno-octulosonate-8-phosphate 8-phosphohydrolase (EC 3.1.3.45), no gene assigned.
- CTP + KDO → CMP-KDO + PPi + H+ in the cytosol. CTP:3-deoxy-D-manno-octulosonate cytidylyltransferase (EC 2.7.7.38), no gene assigned.
- KDO-lipid IV(A) + CMP-KDO → CMP + H+ + kdo2-lipid iva in the cytosol. CMP-3-deoxy-D-manno-oct-2-ulosonate:(KDO)-lipid IVA 3-deoxy-D-manno-oct-2-ulosonate transferase (EC 2.4.99.13), no gene assigned.
- kdo2-lipid iva + Dodecanoyl-ACP → Lauroyl-KDO2-lipid IV(A) + ACP in the cytosol. Endotoxin Synthesis (lauroyl transferase) (EC 2.3.1.241, 2.3.1.-), no gene assigned.
- CMP-KDO + Lipid IV(A) → CMP + H+ + KDO-lipid IV(A) in the cytosol. CMP-3-deoxy-D-manno-oct-2-ulosonate:lipid IVA 3-deoxy-D-manno-oct-2-ulosonate transferase (EC 2.4.99.12), no gene assigned.
- UDP-N-acetylglucosamine + H+ + HMA → UDP-3-O-(beta-hydroxymyristoyl)-N-acetylglucosamine + ACP in the cytosol. (R)-3-Hydroxytetradecanoly-[acyl-carrier-protein]:UDP-N-acetyl-glucosamine 3-O-(3-hydroxytetradecanoyl)transferase (EC 2.3.1.129), no gene assigned.
- UDP-3-O-(beta-hydroxymyristoyl)-N-acetylglucosamine + H2O → Acetate + UDP-3-O-(beta-hydroxymyristoyl)-D-glucosamine in the cytosol. UDP-3-O-[(3R)-3-hydroxymyristoyl]-N-acetylglucosamine amidohydrolase (EC 3.5.1.108), no gene assigned.
- UDP-3-O-(beta-hydroxymyristoyl)-D-glucosamine + HMA → UDP-2,3-bis(3-hydroxytetradecanoyl)glucosamine + ACP in the cytosol. (3R)-3-hydroxymyristoyl-[acyl-carrier protein]:UDP-3-O-[(3R)-3-hydroxymyristoyl]-alpha-D-glucosamine N-acetyltransferase (EC 2.3.1.191), no gene assigned.
- UDP-2,3-bis(3-hydroxytetradecanoyl)glucosamine + Lipid X → UDP + Lipid A disaccharide in the cytosol. UDP-2,3-bis(3-hydroxytetradecanoyl)glucosamine:2,3-bis-(3-hydroxytetradecanoyl)-alpha-D-glucosaminyl-1-phosphate 2,3-bis(3-hydroxytetradecanoyl)-glucosaminyltransferase (EC 2.4.1.182), no gene assigned.
- Lipid A disaccharide + ATP → Lipid IV(A) + ADP + H+ in the cytosol. ATP:2,3,2',3'-tetrakis(3-hydroxytetradecanoyl)-D-glucosaminyl-beta-D-1,6-glucosaminyl-alpha-phosphate 4-O'-phosphotransferase (EC 2.7.1.130), no gene assigned.
- H2O + UDP-2,3-bis(3-hydroxytetradecanoyl)glucosamine → 2 H+ + UMP + Lipid X in the cytosol. UDP-2,3-bis[(3R)-3-hydroxymyristoyl]-alpha-D-glucosamine 2,3-bis[(3R)-3-hydroxymyristoyl]-beta-D-glucosaminyl 1-phosphate phosphohydrolase (EC 3.6.1.54), no gene assigned.

Subsystem: Lipopolysaccharide biosynthesis